One subsystem of Path2Models BMID000000141969, a genome-scale metabolic model of Neisseria meningitidis serogroup C (strain 053442): 1 reaction and 1 gene.
The model assigns no subsystems; reactions are grouped by the KEGG pathway of their KEGG reaction, so a group may be only a fragment of its pathway. Arrows are two-way because the pipeline did not curate directions.

1. Phosphatidylcholine 2-acylhydrolase, EC 3.1.1.4
   linoleate + 1-acylglycerophosphocholine <=> a 1,2-diacyl-sn-glycero-3-phosphocholine + H2O  (intracellular)
   Genes: NMCC_1678

Subsystem: Linoleic acid metabolism